SRR9205925.asm1 (Gibbons-Lab/2021_microbiome_course_data): NAD Metabolism
Organism: an organism or community that the file does not name
5 reactions and 3 genes.
The model file names no subsystems; reactions are grouped by the subsystem or pathway that their identifiers have in BiGG, VMH, KEGG or MetaCyc, so a group may be only a fragment of its pathway.

1. Nicotinate-mononucleotide adenylyltransferase, EC 6.3.5.1
   ATP + Deamino-NAD+ + L-Glutamine + H2O => AMP + L-Glutamate + H+ + NAD+ + Diphosphate  (cytosol)
   Genes: k141_89_59

2. Nicotinamide ribonucleotide phosphohydrolase, EC 3.1.3.-, 3.1.3.5
   H2O + NMN => Phosphate + N Ribosylnicotinamide  (cytosol)
   Genes: k141_101_25

3. Purine nucleoside phosphorylase, EC 2.4.2.1
   Phosphate + N Ribosylnicotinamide <=> H+ + Nicotinamide + Alpha-D-Ribose 1-phosphate  (cytosol)
   Genes: k141_76_10

4. Nucleotide phosphatase, EC 2.4.2.1
   H+ + Nicotinate + Alpha-D-Ribose 1-phosphate => Nicotinate D-ribonucleoside + Phosphate  (cytosol)
   Genes: k141_76_10

5. 5'-nucleotidase, EC 3.1.3.-, 3.1.3.5
   H2O + Nicotinate D-ribonucleotide => Nicotinate D-ribonucleoside + Phosphate  (cytosol)
   Genes: k141_101_25